Glycolysis/ Gluconeogenesis in Acinetobacter baumannii strain 470.1375
Subsystem of iCN718 strain model 470.1375, a genome-scale metabolic model of Acinetobacter baumannii strain 470.1375. It holds 17 reactions and 30 genes.

1. Aldose 1-epimerase (glucose) (GALM1)
   D-Glucose (glc__bD_c) <-> D-Glucose (glc__D_c)  (cytosol)
   Genes: ABAYE2829

2. Phosphoglucomutase (PGMT), EC 5.4.2.2, 5.4.2.5, 5.4.2.8
   D-Glucose 1-phosphate <-> D-Glucose 6-phosphate  (cytosol)
   Genes: ABAYE2928 or ABAYE3800

3. Glucose 6 phosphate isomerase (G6PI), EC 5.1.3.15, 5.3.1.9
   D-Glucose 6-phosphate <-> Beta D glucose 6 phosphate C6H11O9P  (cytosol)
   Genes: ABAYE3801

4. Glucose 6 phosphate isomerase (G6PI3), EC 5.3.1.9
   Beta D glucose 6 phosphate C6H11O9P <-> D-Fructose 6-phosphate  (cytosol)
   Genes: ABAYE3801

5. Glucose-6-phosphate isomerase (PGI), EC 5.3.1.9
   D-Glucose 6-phosphate <-> D-Fructose 6-phosphate  (cytosol)
   Genes: ABAYE3801

6. Fructose-bisphosphatase (FBP), EC 3.1.3.11
   D-Fructose 1,6-bisphosphate + H2O -> D-Fructose 6-phosphate + Phosphate  (cytosol)
   Genes: ABAYE0899

7. Fructose-bisphosphate aldolase (FBA), EC 4.1.2.13
   D-Fructose 1,6-bisphosphate <-> Dihydroxyacetone phosphate + Glyceraldehyde 3-phosphate  (cytosol)
   Genes: ABAYE2088

8. Triose-phosphate isomerase (TPI), EC 5.3.1.1
   Dihydroxyacetone phosphate <-> Glyceraldehyde 3-phosphate  (cytosol)
   Genes: ABAYE3443

9. Glyceraldehyde-3-phosphate dehydrogenase (GAPD), EC 1.2.1.12, 1.2.1.59
   Glyceraldehyde 3-phosphate + NAD+ + Phosphate <-> 3-Phospho-D-glyceroyl phosphate + H+ + NADH  (cytosol)
   Genes: ABAYE0958

10. Phosphoglycerate kinase (PGK), EC 2.7.2.3
   3-Phospho-D-glycerate + ATP C10H12N5O13P3 <-> 3-Phospho-D-glyceroyl phosphate + ADP C10H12N5O10P2  (cytosol)
   Genes: ABAYE2090

11. Phosphoglycerate mutase (PGM), EC 5.4.2.1, 5.4.2.11, 5.4.2.12
   D-Glycerate 2-phosphate <-> 3-Phospho-D-glycerate  (cytosol)
   Genes: ABAYE3537

12. Enolase (ENO), EC 4.2.1.11
   D-Glycerate 2-phosphate <-> H2O + Phosphoenolpyruvate  (cytosol)
   Genes: ABAYE1669

13. Alcohol dehydrogenase (ethanol) (ALCD2x), EC 1.1.1.1, 1.1.1.71
   Ethanol + NAD+ <-> Acetaldehyde + H+ + NADH  (cytosol)
   Genes: ABAYE0763 or ABAYE1463 or ABAYE1522 or ABAYE1861 or p2ABAYE0004 or p3ABAYE0020 or p3ABAYE0024

14. Aldehyde dehydrogenase (acetaldehyde, NAD) (ALDD2x), EC 1.2.1.3, 1.2.1.5
   Acetaldehyde + H2O + NAD+ -> Acetate + 2 H+ + NADH  (cytosol)
   Genes: ABAYE1028 or ABAYE1460 or ABAYE2333 or ABAYE2837

15. Acetyl-CoA synthetase (ACS), EC 6.2.1.1
   Acetate + ATP C10H12N5O13P3 + CoA <-> Acetyl-CoA + AMP C10H12N5O7P + Diphosphate  (cytosol)
   Genes: ABAYE0179 or ABAYE1413 or ABAYE3766

16. Pyruvate dehydrogenase (dihydrolipoamide) reversible (PDHbr), EC 2.3.1.12, 2.3.1.168
   S-Acetyldihydrolipoamide + CoA <-> Acetyl-CoA + Dihydrolipoamide C8H17NOS2  (cytosol)
   Genes: ABAYE0158 or ABAYE1946

17. Pyruvate dehydrogenase (dihydrolipoamide dehydrogenase) reversible (PDHcr), EC 1.8.1, 1.8.1.4
   Dihydrolipoamide C8H17NOS2 + NAD+ -> H+ + Lipoamide C8H15NOS2 + NADH  (cytosol)
   Genes: ABAYE0505 or ABAYE0782 or ABAYE1945